Fatty acid ester pathway in Saccharomyces cerevisiae S288C
Subsystem of Model Exported from COBRA Toolbox (hongzhonglu/yeast_GEM_multi_omics_analysis), a genome-scale metabolic model of Saccharomyces cerevisiae S288C. It holds 16 reactions and 20 genes.

1. pyruvate decarboxylase (aldedyde-forming)
   2-oxobutanoate + H+ -> CO2 + propanal  (cytoplasm)
   Genes: PDC6 or PDC1 or PDC5
   Note: added for FA ester pathways (PR #190)

2. aldehyde dehydrogenase (1-propanol, NAD)
   H+ + NADH + propanal -> NAD + propanol  (cytoplasm)
   Genes: ADH5 or SFA1 or ADH1
   Note: added for FA ester pathways (PR #190)

3. aldehyde dehydrogenase (1-propanol, NADP)
   H+ + NADPH + propanal -> NADP(+) + propanol  (cytoplasm)
   Genes: ADH7 or YPR1 or ADH6
   Note: added for FA ester pathways (PR #190)

4. aldehyde dehydrogenase
   H2O + NAD + propanal <-> H+ + NADH + propionate  (cytoplasm)
   Genes: ALD2 or ALD3 or ALD4
   Note: added for FA ester pathways (PR #190)

5. aldehyde dehydrogenase (1-propanol, NAD)
   H+ + NADH + propanal -> NAD + propanol  (cytoplasm)
   Genes: ADH4 or ADH3
   Note: added for FA ester pathways (PR #190)

6. 2-oxo acid decarboxylase
   4-methylthio-2-oxobutanoate + H+ <-> CO2 + methional  (cytoplasm)
   Genes: ARO9
   Note: added for FA ester pathways (PR #190)

7. aldehyde dehydrogenase (methionol, NAD)
   H+ + NADH + methional -> NAD + methionol  (cytoplasm)
   Genes: ADH5 or SFA1 or ADH1
   Note: added for FA ester pathways (PR #190)

8. aldehyde dehydrogenase (methionol, NADP)
   H+ + NADPH + methional -> NADP(+) + methionol  (cytoplasm)
   Genes: ADH7 or YPR1 or ADH6
   Note: added for FA ester pathways (PR #190)

9. aldehyde dehydrogenase (methionol, NAD)
   H+ + NADH + methional -> NAD + methionol  (cytoplasm)
   Genes: ADH4 or ADH3
   Note: added for FA ester pathways (PR #190)

10. pyruvate decarboxylase (hydroxy-phenyl)
   3-(4-hydroxyphenyl)pyruvate + H+ -> CO2 + (4-hydroxyphenyl)acetaldehyde  (cytoplasm)
   Genes: PDC6 or PDC1 or PDC5
   Note: added for FA ester pathways (PR #190)

11. aldehyde dehydrogenase (tyrosol, NAD)
   H+ + NADH + (4-hydroxyphenyl)acetaldehyde -> NAD + tyrosol  (cytoplasm)
   Genes: ADH5 or SFA1 or ADH1
   Note: added for FA ester pathways (PR #190)

12. aldehyde dehydrogenase (tyrosol, NADP)
   H+ + NADPH + (4-hydroxyphenyl)acetaldehyde -> NADP(+) + tyrosol  (cytoplasm)
   Genes: ADH7 or YPR1 or ADH6
   Note: added for FA ester pathways (PR #190)

13. aldehyde dehydrogenase (tyrosol, NAD)
   H+ + NADH + (4-hydroxyphenyl)acetaldehyde -> NAD + tyrosol  (cytoplasm)
   Genes: ADH4 or ADH3
   Note: added for FA ester pathways (PR #190)

14. short-chain-fatty-acid-CoA ligase (propionate)
   ATP + CoA + propionate <-> AMP + diphosphate + propionyl-CoA  (cytoplasm)
   Genes: FAA1 or FAA2 or FAA3 or FAA4
   Note: added for FA ester pathways (PR #190)

15. isobutyraldehyde dehydrogenase, c
   H2O + isobutyraldehyde + NAD <-> 2 H+ + NADH + isobutyrate  (cytoplasm)
   Genes: ALD4 or ALD6
   Note: Volatile esters and polyphosphate curation (PR #337)

16. 2-methylbutanal dehydrogenase, c
   2-methylbutanal + H2O + NAD <-> 2 H+ + NADH + 2-methylbutyrate  (cytoplasm)
   Genes: ALD4 or ALD6
   Note: Volatile esters and polyphosphate curation (PR #337)